One subsystem of E_rectale_ATCC33656 (cumbof/muODE), a genome-scale metabolic model of an organism or community that the file does not name: 25 reactions and 3 genes.

reaction | equation | compartment | EC | gene rule | PMID
Succinyl-CoA:acetyl-CoA C-acyltransferase | CoA + 3-Oxoadipyl-CoA => Acetyl-CoA + Succinyl-CoA | cytosol | 2.3.1.16, 2.3.1.9 | NC_012781_1_636 | -
Acetyl-CoA:acetyl-CoA C-acetyltransferase | 2 Acetyl-CoA <=> CoA + Acetoacetyl-CoA | cytosol | 2.3.1.16, 2.3.1.9 | NC_012781_1_636 | -
(S)-3-Hydroxybutanoyl-CoA:NADP+ oxidoreductase | 2 H+ + NADPH + Acetoacetyl-CoA => NADP + 3-Hydroxybutanoyl-CoA | cytosol | 1.1.1.157 | NC_012781_1_637 | -
rxn03874 | H2O + H+ + Crotonyl-CoA <=> 3-Hydroxybutanoyl-CoA | cytosol | 4.2.1.55 | NC_012781_1_876 | -
acetyl-CoA:propanoyl-CoA 2-C-acetyltransferase | Acetyl-CoA + Propionyl-CoA <=> CoA + 2-Methylacetoacetyl-CoA | cytosol | 2.3.1.16, 2.3.1.9 | NC_012781_1_636 | -
butanoyl-CoA:acetyl-CoA C-butanoyltransferase | Acetyl-CoA + Butyryl-CoA <=> CoA + 3-Oxohexanoyl-CoA | cytosol | 2.3.1.16, 2.3.1.9 | NC_012781_1_636 | -
Octanoyl-CoA:acetyl-CoA C-acyltransferase | Acetyl-CoA + Octanoyl-CoA <=> CoA + 3-Oxodecanoyl-CoA | cytosol | 2.3.1.16, 2.3.1.9 | NC_012781_1_636 | -
myristoyl-CoA:acetylCoA C-myristoyltransferase | Acetyl-CoA + Myristoyl-CoA <=> CoA + 3-Oxopalmitoyl-CoA | cytosol | 2.3.1.16, 2.3.1.9 | NC_012781_1_636 | -
Decanoyl-CoA:acetyl-CoA C-acyltransferase | Acetyl-CoA + Decanoyl-CoA <=> CoA + 3-Oxododecanoyl-CoA | cytosol | 2.3.1.16, 2.3.1.9 | NC_012781_1_636 | -
Hexanoyl-CoA:acetyl-CoA C-acyltransferase | Acetyl-CoA + Hexanoyl-CoA <=> CoA + 3-Oxooctanoyl-CoA | cytosol | 2.3.1.16, 2.3.1.9 | NC_012781_1_636 | -
rxn03796 | CoA + Benzoyl acetyl-CoA <=> H+ + Acetyl-CoA + Benzoyl-CoA | cytosol | 2.3.1.16, 2.3.1.9 | NC_012781_1_636 | -
Acyl-CoA:acetyl-CoA C-acyltransferase | Acetyl-CoA + Acyl-CoA <=> CoA + 3-Oxoacyl-CoA | cytosol | 2.3.1.16, 2.3.1.9 | NC_012781_1_636 | -
Lauroyl-CoA:acetyl-CoA C-acyltransferase | Acetyl-CoA + Lauroyl-CoA <=> CoA + 3-Oxotetradecanoyl-CoA | cytosol | 2.3.1.16, 2.3.1.9 | NC_012781_1_636 | -
rxn07681 | Acetyl-CoA + OPC6-CoA <=> CoA + 3-Oxo-OPC8-CoA | cytosol | 2.3.1.16, 2.3.1.9 | NC_012781_1_636 | -
rxn07685 | Acetyl-CoA + OPC4-CoA <=> CoA + 3-Oxo-OPC6-CoA | cytosol | 2.3.1.16, 2.3.1.9 | NC_012781_1_636 | -
rxn07689 | Acetyl-CoA + (+)-7-Isojasmonic acid CoA <=> CoA + 3-Oxo-OPC4-CoA | cytosol | 2.3.1.16, 2.3.1.9 | NC_012781_1_636 | -
rxn07727 | Acetyl-CoA + (4Z,7Z,10Z,13Z,16Z,19Z)-Docosahexaenoyl-CoA <=> CoA + (6Z,9Z,12Z,15Z,18Z,21Z)-3-Oxotetracosahexa-6,9,12,15,18,21-enoyl-CoA | cytosol | 2.3.1.16, 2.3.1.9 | NC_012781_1_636 | -
rxn07743 | Acetyl-CoA + (4Z,7Z,10Z,13Z,16Z)-Docosapentaenoyl-CoA <=> CoA + (6Z,9Z,12Z,15Z,18Z)-3-Oxotetracosapenta-6,9,12,15,18-enoyl-CoA | cytosol | 2.3.1.16, 2.3.1.9 | NC_012781_1_636 | -
7-methyl-3-oxo-6-octenoyl-CoA:acetyl-CoA C-acyltransferase | CoA + 7-Methyl-3-oxo-6-octenoyl-CoA <=> Acetyl-CoA + 5-Methylhex-4-enoyl-CoA | cytosol | 2.3.1.16, 2.3.1.9 | NC_012781_1_636 | -
3-methylcrotonyl-CoA:acetyl-CoA C-acyltransferase | CoA + 5-Methyl-3-oxo-4-hexenoyl-CoA <=> H+ + Acetyl-CoA + Dimethylacryloyl-CoA | cytosol | 2.3.1.16, 2.3.1.9 | NC_012781_1_636 | -
(S)-3-Hydroxybutanoyl-CoA hydro-lyase | (S)-3-Hydroxybutyryl-CoA <=> H2O + Crotonyl-CoA | cytosol | 4.2.1.55 | NC_012781_1_876 | -
(3R)-3-Hydroxybutanoyl-CoA hydro-lyase | (R)-3-Hydroxybutanoyl-CoA <=> H2O + Crotonyl-CoA | cytosol | 4.2.1.55 | NC_012781_1_876 | -
3-Hydroxybutyryl-CoA-hydratase | H2O + H+ + Crotonyl-CoA <=> 3-Hydroxybutyryl-CoA | cytosol | 4.2.1.55 | NC_012781_1_876 | -
acetyl-CoA C-acyltransferase, putative / 3-ketoacyl-CoA thiolase, putative | CoA + 3alpha,7alpha-Dihydroxy-5beta-24-oxocholestanoyl-CoA => Propionyl-CoA + Chenodeoxyglycocholoyl-CoA | cytosol | 2.3.1.16, 2.3.1.9 | NC_012781_1_636 | -
3-ketoacyl-CoA thiolase | CoA + 3-Oxostearoyl-CoA => H+ + Acetyl-CoA + Palmitoyl-CoA | cytosol | 2.3.1.16, 2.3.1.9 | NC_012781_1_636 | -

Genes: NC_012781_1_636, NC_012781_1_876, NC_012781_1_637

Subsystem: ethylmalonyl-CoA pathway